# Cardiolipin Biosynthesis CL(13:0/15:0/a-17:0/i-18:0) (SMP0304060)

Organism: Mus musculus
Category: Metabolite Pathway / Metabolic

## Description
Cardiolipin (CL) is an important component of the inner mitochondrial membrane where it constitutes about 20% of the total lipid composition. It is essential for the optimal function of numerous enzymes that are involved in mitochondrial energy metabolism (Wikipedia). Cardiolipin biosynthesis occurs mainly in the mitochondria, but there also exists an alternative synthesis route for CDP-diacylglycerol that takes place in the endoplasmic reticulum. This second route may supplement this pathway. All membrane-localized enzymes are coloured dark green in the image. First, dihydroxyacetone phosphate (or glycerone phosphate) from glycolysis is used by the cytosolic enzyme glycerol-3-phosphate dehydrogenase [NAD(+)] to synthesize sn-glycerol 3-phosphate. Second, the mitochondrial outer membrane enzyme glycerol-3-phosphate acyltransferase esterifies an acyl-group to the sn-1 position of sn-glycerol 3-phosphate to form 1-acyl-sn-glycerol 3-phosphate (lysophosphatidic acid or LPA). Third, the enzyme 1-acyl-sn-glycerol-3-phosphate acyltransferase converts LPA into phosphatidic acid (PA or 1,2-diacyl-sn-glycerol 3-phosphate) by esterifying an acyl-group to the sn-2 position of the glycerol backbone. PA is then transferred to the inner mitochondrial membrane to continue cardiolipin synthesis. Fourth, magnesium-dependent phosphatidate cytidylyltransferase catalyzes the conversion of PA into CDP-diacylglycerol. Fifth, CDP-diacylglycerol--glycerol-3-phosphate 3-phosphatidyltransferase synthesizes phosphatidylglycerophosphate (PGP). Sixth, phosphatidylglycerophosphatase and protein-tyrosine phosphatase dephosphorylates PGP to form phosphatidylglycerol (PG). Last, cardiolipin synthase catalyzes the synthesis of cardiolipin by transferring a phosphatidyl group from a second CDP-diacylglycerol to PG. It requires a divalent metal cation cofactor.

## References
PMID 3027100, PMID 3755721, PMID 3015943, PMID 1721057, PMID 16682971, PMID 16141072